One subsystem of AGORA2 Campylobacter ureolyticus RIGS 9880, a genome-scale metabolic model of Campylobacter ureolyticus RIGS 9880, version 2.01: 94 reactions and 10 genes.

- S-Adenosyl-L-homocysteine + H2O => Adenine + S-Ribosyl-L-homocysteine in the cytosol. S-adenosylhomocysteine nucleosidase (EC 3.2.2.9), no gene assigned.
- 14-methyl-hexa-decanoyl-ACP + CoA <=> acyl carrier protein + fa12coa,Anteiso-C17:0 CoA Anteisoheptadecanoyl-CoA in the cytosol. 14-methyl-hexa-decanoyl-ACP[acyl-carrier-protein] transferase (EC 2.3.1.180), encoded by CUREO_RS02765.
- 2-methylbutanoyl-CoA(4-) + acyl carrier protein <=> 2-methylbutanoyl-ACP,2-methylbutyryl-ACP + CoA in the cytosol. 2-methylbutanoyl-CoA[acyl-carrier-protein] transferase (EC 2.3.1.180), encoded by CUREO_RS02765.
- 12-methyl-tetra-decanoyl-ACP + CoA <=> acyl carrier protein + fa4coa,Anteiso-C15:0 CoA Anteisopentadecanoyl-CoA in the cytosol. 12-methyl-tetra-decanoyl-ACP[acyl-carrier-protein] transferase (EC 2.3.1.180), encoded by CUREO_RS02765.
- acyl carrier protein + isobutyryl-CoA(4-) <=> 2-methylpropionyl-ACP,isobutyryl-ACP + CoA in the cytosol. 2-methylpropionyl-CoA[acyl-carrier-protein] transferase (EC 2.3.1.180), encoded by CUREO_RS02765.
- 14-methyl-pentadecanoyl-ACP + CoA <=> acyl carrier protein + fa6coa,Iso-C16:0 CoA Isohexadecanoyl-CoA in the cytosol. 14-methyl-pentadecanoyl-ACP[acyl-carrier-protein] transferase (EC 2.3.1.180), encoded by CUREO_RS02765.
- 15-methyl-hexa-decanoyl-ACP + CoA <=> acyl carrier protein + fa11coa, Iso-C17:0 CoA Isoheptadecanoyl-CoA in the cytosol. 15-methyl-hexa-decanoyl-ACP[acyl-carrier-protein] transferase (EC 2.3.1.180), encoded by CUREO_RS02765.
- 13-methyl-tetra-decanoyl-ACP + CoA <=> acyl carrier protein + fa3coa,Iso-C15:0 CoA Isopentadecanoyl-CoA in the cytosol. 13-methyl-tetra-decanoyl-ACP[acyl-carrier-protein] transferase (EC 2.3.1.180), encoded by CUREO_RS02765.
- 12-methyl-tridecanoyl-ACP + CoA <=> acyl carrier protein + fa1coa,Iso-C14:0 CoA Isotetradecanoyl-CoA in the cytosol. 12-methyl-tridecanoyl-ACP[acyl-carrier-protein] transferase (EC 2.3.1.180), encoded by CUREO_RS02765.
- acyl carrier protein + Isovaleryl-CoA <=> 3-methylbutanoyl-ACP,isovaleryl-ACP + CoA in the cytosol. 3-methylbutanoyl-CoA[acyl-carrier-protein] transferase (EC 2.3.1.180), encoded by CUREO_RS02765.
- CoA + Palmitoyl-ACP (n-C16:0ACP) <=> acyl carrier protein + Palmitoyl-CoA (n-C16:0CoA) in the cytosol. hexadecanoyl-ACP[acyl-carrier-protein] transferase (EC 2.3.1.180), encoded by CUREO_RS02765.
- CoA + Octadecanoyl-ACP (n-C18:0ACP) <=> acyl carrier protein + Stearoyl-CoA (n-C18:0CoA) in the cytosol. stearyl-ACP[acyl-carrier-protein] transferase (EC 2.3.1.180), encoded by CUREO_RS02765.
- CoA + Myristoyl-ACP (n-C14:0ACP) <=> acyl carrier protein + Tetradecanoyl-CoA (n-C14:0CoA) in the cytosol. tetradecanoyl-ACP[acyl-carrier-protein] transferase (EC 2.3.1.180), encoded by CUREO_RS02765.
- 1-tetradecanoyl-sn-glycerol 3-phosphate + Tetradecanoyl-CoA (n-C14:0CoA) => CoA + 1,2-ditetradecanoyl-sn-glycerol 3-phosphate in the cytosol. myristoyl-1-acylglycerol-3-phosphate O-acyltransferase (EC 2.3.1.51), encoded by CUREO_RS02255.
- CTP + H+ + 1,2-ditetradecanoyl-sn-glycerol 3-phosphate => CDP-1,2-ditetradecanoylglycerol + Diphosphate in the cytosol. CDP-diacylglycerol synthetase (n-C14:0) (EC 2.7.7.41), encoded by CUREO_RS07070.
- CDP-1,2-ditetradecanoylglycerol + Glycerol 3-phosphate => CMP + H+ + Phosphatidylglycerophosphate (ditetradecanoyl, n-C14:0) in the cytosol. Phosphatidylglycerol synthase (n-C14:0) (EC 2.7.8.5), encoded by CUREO_RS04475.
- H2O + Phosphatidylglycerophosphate (ditetradecanoyl, n-C14:0) => Phosphatidylglycerol (ditetradecanoyl, n-C14:0) + phosphate in the cytosol. phosphatidylglycerol phosphate phosphatase (n-C14:0) (EC 3.1.3.27), encoded by CUREO_RS02830.
- 1-octadecanoyl-sn-glycerol 3-phosphate + Stearoyl-CoA (n-C18:0CoA) => CoA + 1,2-dioctadecanoyl-sn-glycerol 3-phosphate in the cytosol. stearoyl-1-acylglycerol-3-phosphate O-acyltransferase (EC 2.3.1.51), encoded by CUREO_RS02255.
- CTP + H+ + 1,2-dioctadecanoyl-sn-glycerol 3-phosphate => CDP-1,2-dioctadecanoylglycerol + Diphosphate in the cytosol. CDP-diacylglycerol synthetase (n-C18:0) (EC 2.7.7.41), encoded by CUREO_RS07070.
- CDP-1,2-dioctadecanoylglycerol + Glycerol 3-phosphate => CMP + H+ + Phosphatidylglycerophosphate (dioctadecanoyl, n-C18:0) in the cytosol. Phosphatidylglycerol synthase (n-C18:0) (EC 2.7.8.5), encoded by CUREO_RS04475.
- H2O + Phosphatidylglycerophosphate (dioctadecanoyl, n-C18:0) => Phosphatidylglycerol (dioctadecanoyl, n-C18:0) + phosphate in the cytosol. phosphatidylglycerol phosphate phosphatase (n-C18:0) (EC 3.1.3.27), encoded by CUREO_RS02830.
- 2 Phosphatidylglycerol (dioctadecanoyl, n-C18:0) <=> cardiolipin (tetraoctadecanoyl, n-C18:0) + Glycerol in the cytosol. stearoyl-cardiolipin synthase (EC 2.7.8.-), no gene assigned.
- 2 Phosphatidylglycerol (14-methyl-hexadecanoyl, anteiso-C17) <=> cardiolipin (14-methyl-hexadecanoyl, anteiso-C17) + Glycerol in the cytosol. anteisoheptadecanoyl-cardiolipin synthase (EC 2.7.8.-), no gene assigned.
- 2 Phosphatidylglycerol (15-methyl-hexadecanoyl, iso-C17) <=> cardiolipin (15-methyl-hexadecanoyl, iso-C17) + Glycerol in the cytosol. isoheptadecanoyl-cardiolipin synthase (EC 2.7.8.-), no gene assigned.
- ATP + Glycerol => ADP + Glycerol 3-phosphate + H+ in the cytosol. Glycerol Kinase (EC 2.7.1.30), no gene assigned.
- Dodecanoyl-ACP (n-C12:0ACP) + Glycerol 3-phosphate => 1-acyl-sn-glycerol 3-phosphate(2-) + acyl carrier protein in the cytosol. glycerol-3-phosphate acyltransferase (C12:0) (EC 2.3.1.15), encoded by CUREO_RS07095 and CUREO_RS00800.
- 1-acyl-sn-glycerol 3-phosphate(2-) + Dodecanoyl-ACP (n-C12:0ACP) => acyl carrier protein + 1,2-didodecanoyl-sn-glycerol 3-phosphate in the cytosol. 1-tetradecanoyl-sn-glycerol 3-phosphate O-acyltransferase (n-C12:0) (EC 2.3.1.51), encoded by CUREO_RS02255.
- CTP + H+ + 1,2-didodecanoyl-sn-glycerol 3-phosphate => CDP-1,2-didodecanoylglycerol + Diphosphate in the cytosol. CDP-diacylglycerol synthetase (n-C12:0) (EC 2.7.7.41), encoded by CUREO_RS07070.
- CDP-1,2-didodecanoylglycerol + Glycerol 3-phosphate => CMP + H+ + Phosphatidylglycerophosphate (didodecanoyl, n-C12:0) in the cytosol. Phosphatidylglycerol synthase (n-C12:0) (EC 2.7.8.5), encoded by CUREO_RS04475.
- H2O + Phosphatidylglycerophosphate (didodecanoyl, n-C12:0) => Phosphatidylglycerol (didodecanoyl, n-C12:0) + phosphate in the cytosol. phosphatidylglycerol phosphate phosphatase (n-C14:0) (EC 3.1.3.27), encoded by CUREO_RS02830.
- Glycerol 3-phosphate + Myristoyl-ACP (n-C14:0ACP) => 1-tetradecanoyl-sn-glycerol 3-phosphate + acyl carrier protein in the cytosol. glycerol-3-phosphate acyltransferase (C14:0) (EC 2.3.1.15), encoded by CUREO_RS07095 and CUREO_RS00800.
- 1-tetradecanoyl-sn-glycerol 3-phosphate + Myristoyl-ACP (n-C14:0ACP) => acyl carrier protein + 1,2-ditetradecanoyl-sn-glycerol 3-phosphate in the cytosol. 1-tetradecanoyl-sn-glycerol 3-phosphate O-acyltransferase (n-C14:0) (EC 2.3.1.51), encoded by CUREO_RS02255.
- Glycerol 3-phosphate + cis-tetradec-7-enoyl-[acyl-carrier protein] (n-C14:1) => 1-tetradec-7-enoyl-sn-glycerol 3-phosphate + acyl carrier protein in the cytosol. glycerol-3-phosphate acyltransferase (C14:1) (EC 2.3.1.15), encoded by CUREO_RS00800 and CUREO_RS07095.
- 1-tetradec-7-enoyl-sn-glycerol 3-phosphate + cis-tetradec-7-enoyl-[acyl-carrier protein] (n-C14:1) => acyl carrier protein + 1,2-ditetradec-7-enoyl-sn-glycerol 3-phosphate in the cytosol. 1-tetradec-7-enoyl-sn-glycerol 3-phosphate O-acyltransferase (n-C14:1) (EC 2.3.1.51), encoded by CUREO_RS02255.
- CTP + H+ + 1,2-ditetradec-7-enoyl-sn-glycerol 3-phosphate => CDP-1,2-ditetradec-7-enoylglycerol + Diphosphate in the cytosol. CDP-diacylglycerol synthetase (n-C14:1) (EC 2.7.7.41), encoded by CUREO_RS07070.
- CDP-1,2-ditetradec-7-enoylglycerol + Glycerol 3-phosphate => CMP + H+ + Phosphatidylglycerophosphate (ditetradec-7-enoyl, n-C14:1) in the cytosol. Phosphatidylglycerol synthase (n-C14:1) (EC 2.7.8.5), encoded by CUREO_RS04475.
- H2O + Phosphatidylglycerophosphate (ditetradec-7-enoyl, n-C14:1) => Phosphatidylglycerol (ditetradec-7-enoyl, n-C14:1) + phosphate in the cytosol. phosphatidylglycerol phosphate phosphatase (n-C14:1) (EC 3.1.3.27), encoded by CUREO_RS02830.
- Glycerol 3-phosphate + Palmitoyl-ACP (n-C16:0ACP) => 1-hexadecanoyl-sn-glycerol 3-phosphate + acyl carrier protein in the cytosol. glycerol-3-phosphate acyltransferase (C16:0) (EC 2.3.1.15), encoded by CUREO_RS07095 and CUREO_RS00800.
- 1-hexadecanoyl-sn-glycerol 3-phosphate + Palmitoyl-CoA (n-C16:0CoA) => CoA + 1,2-dihexadecanoyl-sn-glycerol 3-phosphate in the cytosol. palmitoyl-1-acylglycerol-3-phosphate O-acyltransferase (EC 2.3.1.51), encoded by CUREO_RS02255.
- CTP + H+ + 1,2-dihexadecanoyl-sn-glycerol 3-phosphate => CDP-1,2-dihexadecanoylglycerol + Diphosphate in the cytosol. CDP-diacylglycerol synthetase (n-C16:0) (EC 2.7.7.41), encoded by CUREO_RS07070.
- CDP-1,2-dihexadecanoylglycerol + Glycerol 3-phosphate => CMP + H+ + Phosphatidylglycerophosphate (dihexadecanoyl, n-C16:0) in the cytosol. Phosphatidylglycerol synthase (n-C16:0) (EC 2.7.8.5), encoded by CUREO_RS04475.
- H2O + Phosphatidylglycerophosphate (dihexadecanoyl, n-C16:0) => Phosphatidylglycerol (dihexadecanoyl, n-C16:0) + phosphate in the cytosol. phosphatidylglycerol phosphate phosphatase (n-C16:0) (EC 3.1.3.27), encoded by CUREO_RS02830.
- 1-hexadecanoyl-sn-glycerol 3-phosphate + Palmitoyl-ACP (n-C16:0ACP) => acyl carrier protein + 1,2-dihexadecanoyl-sn-glycerol 3-phosphate in the cytosol. 1-hexadecanoyl-sn-glycerol 3-phosphate O-acyltransferase (n-C16:0) (EC 2.3.1.51), encoded by CUREO_RS02255.
- Glycerol 3-phosphate + cis-hexadec-9-enoyl-[acyl-carrier protein] (n-C16:1) => 1-hexadec-9-enoyl-sn-glycerol 3-phosphate + acyl carrier protein in the cytosol. glycerol-3-phosphate acyltransferase (C16:1) (EC 2.3.1.15), encoded by CUREO_RS00800 and CUREO_RS07095.
- 1-hexadec-9-enoyl-sn-glycerol 3-phosphate + cis-hexadec-9-enoyl-[acyl-carrier protein] (n-C16:1) => acyl carrier protein + 1,2-dihexadec-9-enoyl-sn-glycerol 3-phosphate in the cytosol. 1-hexadec-7-enoyl-sn-glycerol 3-phosphate O-acyltransferase (n-C16:1) (EC 2.3.1.51), encoded by CUREO_RS02255.
- CTP + H+ + 1,2-dihexadec-9-enoyl-sn-glycerol 3-phosphate => CDP-1,2-dihexadec-9-enoylglycerol + Diphosphate in the cytosol. CDP-diacylglycerol synthetase (n-C16:1) (EC 2.7.7.41), encoded by CUREO_RS07070.
- CDP-1,2-dihexadec-9-enoylglycerol + Glycerol 3-phosphate => CMP + H+ + Phosphatidylglycerophosphate (dihexadec-9-enoyl, n-C16:1) in the cytosol. Phosphatidylglycerol synthase (n-C16:1) (EC 2.7.8.5), encoded by CUREO_RS04475.
- H2O + Phosphatidylglycerophosphate (dihexadec-9-enoyl, n-C16:1) => Phosphatidylglycerol (dihexadec-9-enoyl, n-C16:1) + phosphate in the cytosol. phosphatidylglycerol phosphate phosphatase (n-C16:1) (EC 3.1.3.27), encoded by CUREO_RS02830.
- Glycerol 3-phosphate + Octadecanoyl-ACP (n-C18:0ACP) => 1-octadecanoyl-sn-glycerol 3-phosphate + acyl carrier protein in the cytosol. glycerol-3-phosphate acyltransferase (C18:0) (EC 2.3.1.15), encoded by CUREO_RS07095 and CUREO_RS00800.
- 1-octadecanoyl-sn-glycerol 3-phosphate + Octadecanoyl-ACP (n-C18:0ACP) => acyl carrier protein + 1,2-dioctadecanoyl-sn-glycerol 3-phosphate in the cytosol. 1-octadecanoyl-sn-glycerol 3-phosphate O-acyltransferase (n-C18:0) (EC 2.3.1.51), encoded by CUREO_RS02255.
- Glycerol 3-phosphate + cis-octadec-11-enoyl-[acyl-carrier protein] (n-C18:1) => 1-octadec-11-enoyl-sn-glycerol 3-phosphate + acyl carrier protein in the cytosol. glycerol-3-phosphate acyltransferase (C18:1) (EC 2.3.1.15), encoded by CUREO_RS00800 and CUREO_RS07095.
- 1-octadec-11-enoyl-sn-glycerol 3-phosphate + cis-octadec-11-enoyl-[acyl-carrier protein] (n-C18:1) => acyl carrier protein + 1,2-dioctadec-11-enoyl-sn-glycerol 3-phosphate in the cytosol. 1-octadec-7-enoyl-sn-glycerol 3-phosphate O-acyltransferase (n-C18:1) (EC 2.3.1.51), encoded by CUREO_RS02255.
- CTP + H+ + 1,2-dioctadec-11-enoyl-sn-glycerol 3-phosphate => CDP-1,2-dioctadec-11-enoylglycerol + Diphosphate in the cytosol. CDP-diacylglycerol synthetase (n-C18:1) (EC 2.7.7.41), encoded by CUREO_RS07070.
- CDP-1,2-dioctadec-11-enoylglycerol + Glycerol 3-phosphate => CMP + H+ + Phosphatidylglycerophosphate (dioctadec-11-enoyl, n-C18:1) in the cytosol. Phosphatidylglycerol synthase (n-C18:1) (EC 2.7.8.5), encoded by CUREO_RS04475.
- H2O + Phosphatidylglycerophosphate (dioctadec-11-enoyl, n-C18:1) => Phosphatidylglycerol (dioctadec-11-enoyl, n-C18:1) + phosphate in the cytosol. phosphatidylglycerol phosphate phosphatase (n-C18:1) (EC 3.1.3.27), encoded by CUREO_RS02830.
- fa4coa,Anteiso-C15:0 CoA Anteisopentadecanoyl-CoA + Glycerol 3-phosphate + H+ => 1-anteisopentadecanoyl-sn-glycerol 3-phosphate (12-methyl-tetradecanoyl, anteiso-C15) + CoA in the cytosol. anteisopentadecanoyl-glycerol-3-phosphate O-acyltransferase (EC 2.3.1.15), encoded by CUREO_RS07095 and CUREO_RS00800.
- 1-anteisopentadecanoyl-sn-glycerol 3-phosphate (12-methyl-tetradecanoyl, anteiso-C15) + fa4coa,Anteiso-C15:0 CoA Anteisopentadecanoyl-CoA => CoA + H+ + 1,2-dianteisopentadecanoyl-sn-glycerol 3-phosphate (12-methyl-tetradecanoyl, anteiso-C15) in the cytosol. anteisopentadecanoyl-1-acylglycerol-3-phosphate O-acyltransferase (EC 2.3.1.51), encoded by CUREO_RS02255.
- CTP + H+ + 1,2-dianteisopentadecanoyl-sn-glycerol 3-phosphate (12-methyl-tetradecanoyl, anteiso-C15) => CDP-1,2-dianteisopentadecanoylglycerol (12-methyl-tetradecanoyl, anteiso-C15) + Diphosphate in the cytosol. anteisopentadecanoyl-phosphatidate cytidylyltransferase (EC 2.7.7.41), encoded by CUREO_RS07070.
- CDP-1,2-dianteisopentadecanoylglycerol (12-methyl-tetradecanoyl, anteiso-C15) + Glycerol 3-phosphate => CMP + H+ + Phosphatidylglycerophosphate (12-methyl-tetradecanoyl, anteiso-C15) in the cytosol. anteisopentadecanoyl-CDPdiacylglycerolsn-glycerol-3-phosphate 3-phosphatidyltransferase (EC 2.7.8.5), encoded by CUREO_RS04475.
- H2O + Phosphatidylglycerophosphate (12-methyl-tetradecanoyl, anteiso-C15) => Phosphatidylglycerol (12-methyl-tetradecanoyl, anteiso-C15) + phosphate in the cytosol. anteisopentadecanoyl-Phosphatidylglycerophosphate phosphohydrolase (EC 3.1.3.27), encoded by CUREO_RS02830.
- fa12coa,Anteiso-C17:0 CoA Anteisoheptadecanoyl-CoA + Glycerol 3-phosphate => 1-anteisoheptadecanoyl-sn-glycerol 3-phosphate (14-methyl-hexadecanoyl, anteiso-C17) + CoA in the cytosol. anteisoheptadecanoyl-glycerol-3-phosphate O-acyltransferase (EC 2.3.1.15), encoded by CUREO_RS07095 and CUREO_RS00800.
- 1-anteisoheptadecanoyl-sn-glycerol 3-phosphate (14-methyl-hexadecanoyl, anteiso-C17) + fa12coa,Anteiso-C17:0 CoA Anteisoheptadecanoyl-CoA => CoA + 1,2-dianteisoheptadecanoyl-sn-glycerol 3-phosphate (14-methyl-hexadecanoyl, anteiso-C17) in the cytosol. anteisoheptadecanoyl-1-acylglycerol-3-phosphate O-acyltransferase (EC 2.3.1.51), encoded by CUREO_RS02255.
- CTP + H+ + 1,2-dianteisoheptadecanoyl-sn-glycerol 3-phosphate (14-methyl-hexadecanoyl, anteiso-C17) => CDP-1,2-dianteisoheptadecanoylglycerol (14-methyl-hexadecanoyl, anteiso-C17) + Diphosphate in the cytosol. anteisoheptadecanoyl-phosphatidate cytidylyltransferase (EC 2.7.7.41), encoded by CUREO_RS07070.
- CDP-1,2-dianteisoheptadecanoylglycerol (14-methyl-hexadecanoyl, anteiso-C17) + Glycerol 3-phosphate => CMP + H+ + Phosphatidylglycerophosphate (14-methyl-hexadecanoyl, anteiso-C17) in the cytosol. anteisoheptadecanoyl-CDPdiacylglycerolsn-glycerol-3-phosphate 3-phosphatidyltransferase (EC 2.7.8.5), encoded by CUREO_RS04475.
- H2O + Phosphatidylglycerophosphate (14-methyl-hexadecanoyl, anteiso-C17) => Phosphatidylglycerol (14-methyl-hexadecanoyl, anteiso-C17) + phosphate in the cytosol. anteisoheptadecanoyl-Phosphatidylglycerophosphate phosphohydrolase (EC 3.1.3.27), encoded by CUREO_RS02830.
- CDP-1,2-dianteisoheptadecanoylglycerol (14-methyl-hexadecanoyl, anteiso-C17) + L-serine => CMP + H+ + Phosphatidylserine (14-methyl-hexadecanoyl, anteiso-C17) in the cytosol. anteisoheptadecanoyl-CDPdiacylglycerol-serine O-phosphatidyltransferase (EC 2.7.8.8), no gene assigned.
- H+ + Phosphatidylserine (14-methyl-hexadecanoyl, anteiso-C17) => CO2 + Phosphatidylethanolamine (14-methyl-hexadecanoyl, anteiso-C17) in the cytosol. anteisoheptadecanoyl-phosphatidylserine decarboxylase (EC 4.1.1.65), no gene assigned.
- Glycerol 3-phosphate + H+ + fa1coa,Iso-C14:0 CoA Isotetradecanoyl-CoA => 1-isotetradecanoyl-sn-glycerol 3-phosphate (12-methyl-tridecanoyl, iso-C14) + CoA in the cytosol. isotetradecanoyl-glycerol-3-phosphate O-acyltransferase (EC 2.3.1.15), encoded by CUREO_RS00800 and CUREO_RS07095.
- 1-isotetradecanoyl-sn-glycerol 3-phosphate (12-methyl-tridecanoyl, iso-C14) + fa1coa,Iso-C14:0 CoA Isotetradecanoyl-CoA => CoA + H+ + 1,2-diisotetradecanoyl-sn-glycerol 3-phosphate (12-methyl-tridecanoyl, iso-C14) in the cytosol. isotetradecanoyl-1-acylglycerol-3-phosphate O-acyltransferase (EC 2.3.1.51), encoded by CUREO_RS02255.
- CTP + H+ + 1,2-diisotetradecanoyl-sn-glycerol 3-phosphate (12-methyl-tridecanoyl, iso-C14) => CDP-1,2-diisotetradecanoylglycerol (12-methyl-tridecanoyl, iso-C14) + Diphosphate in the cytosol. isotetradecanoyl-phosphatidate cytidylyltransferase (EC 2.7.7.41), encoded by CUREO_RS07070.
- CDP-1,2-diisotetradecanoylglycerol (12-methyl-tridecanoyl, iso-C14) + Glycerol 3-phosphate => CMP + H+ + Phosphatidylglycerophosphate (12-methyltridecanoyl, iso-C14) in the cytosol. isotetradecanoyl-CDPdiacylglycerolsn-glycerol-3-phosphate 3-phosphatidyltransferase (EC 2.7.8.5), encoded by CUREO_RS04475.
- H2O + Phosphatidylglycerophosphate (12-methyltridecanoyl, iso-C14) => Phosphatidylglycerol (12-methyltridecanoyl, iso-C14) + phosphate in the cytosol. isotetradecanoyl-Phosphatidylglycerophosphate phosphohydrolase (EC 3.1.3.27), encoded by CUREO_RS02830.
- Glycerol 3-phosphate + H+ + fa3coa,Iso-C15:0 CoA Isopentadecanoyl-CoA => 1-isopentadecanoyl-sn-glycerol 3-phosphate (13-methyl-tetradecanoyl, iso-C15) + CoA in the cytosol. isopentadecanoyl-glycerol-3-phosphate O-acyltransferase (EC 2.3.1.15), encoded by CUREO_RS00800 and CUREO_RS07095.
- 1-isopentadecanoyl-sn-glycerol 3-phosphate (13-methyl-tetradecanoyl, iso-C15) + fa3coa,Iso-C15:0 CoA Isopentadecanoyl-CoA => CoA + H+ + 1,2-diisopentadecanoyl-sn-glycerol 3-phosphate (13-methyl-tetradecanoyl, iso-C15) in the cytosol. isopentadecanoyl-1-acylglycerol-3-phosphate O-acyltransferase (EC 2.3.1.51), encoded by CUREO_RS02255.
- CTP + H+ + 1,2-diisopentadecanoyl-sn-glycerol 3-phosphate (13-methyl-tetradecanoyl, iso-C15) => CDP-1,2-diisopentadecanoylglycerol (13-methyl-tetradecanoyl, iso-C15) + Diphosphate in the cytosol. isopentadecanoyl-phosphatidate cytidylyltransferase (EC 2.7.7.41), encoded by CUREO_RS07070.
- CDP-1,2-diisopentadecanoylglycerol (13-methyl-tetradecanoyl, iso-C15) + Glycerol 3-phosphate => CMP + H+ + Phosphatidylglycerophosphate (13-methyltetradecanoyl, iso-C15) in the cytosol. isopentadecanoyl-CDPdiacylglycerolsn-glycerol-3-phosphate 3-phosphatidyltransferase (EC 2.7.8.5), encoded by CUREO_RS04475.
- H2O + Phosphatidylglycerophosphate (13-methyltetradecanoyl, iso-C15) => Phosphatidylglycerol (13-methyltetradecanoyl, iso-C15) + phosphate in the cytosol. isopentadecanoyl-Phosphatidylglycerophosphate phosphohydrolase (EC 3.1.3.27), encoded by CUREO_RS02830.
- Glycerol 3-phosphate + H+ + fa6coa,Iso-C16:0 CoA Isohexadecanoyl-CoA => 1-isohexadecanoyl-sn-glycerol 3-phosphate (14-methyl-pentadecanoyl, iso-C16) + CoA in the cytosol. isohexadecanoyl-glycerol-3-phosphate O-acyltransferase (EC 2.3.1.15), encoded by CUREO_RS07095 and CUREO_RS00800.
- 1-isohexadecanoyl-sn-glycerol 3-phosphate (14-methyl-pentadecanoyl, iso-C16) + fa6coa,Iso-C16:0 CoA Isohexadecanoyl-CoA => CoA + H+ + 1,2-diisohexadecanoyl-sn-glycerol 3-phosphate (14-methyl-pentadecanoyl, iso-C16) in the cytosol. isohexadecanoyl-1-acylglycerol-3-phosphate O-acyltransferase (EC 2.3.1.51), encoded by CUREO_RS02255.
- CTP + H+ + 1,2-diisohexadecanoyl-sn-glycerol 3-phosphate (14-methyl-pentadecanoyl, iso-C16) => CDP-1,2-diisohexadecanoylglycerol (14-methyl-pentadecanoyl, iso-C16) + Diphosphate in the cytosol. isohexadecanoyl-phosphatidate cytidylyltransferase (EC 2.7.7.41), encoded by CUREO_RS07070.
- CDP-1,2-diisohexadecanoylglycerol (14-methyl-pentadecanoyl, iso-C16) + Glycerol 3-phosphate => CMP + H+ + Phosphatidylglycerophosphate (14-methylpentadecanoyl, iso-C16) in the cytosol. isohexadecanoyl-CDPdiacylglycerolsn-glycerol-3-phosphate 3-phosphatidyltransferase (EC 2.7.8.5), encoded by CUREO_RS04475.
- H2O + Phosphatidylglycerophosphate (14-methylpentadecanoyl, iso-C16) => Phosphatidylglycerol (14-methylpentadecanoyl, iso-C16) + phosphate in the cytosol. isohexadecanoyl-Phosphatidylglycerophosphate phosphohydrolase (EC 3.1.3.27), encoded by CUREO_RS02830.
- Glycerol 3-phosphate + fa11coa, Iso-C17:0 CoA Isoheptadecanoyl-CoA => 1-isoheptadecanoyl-sn-glycerol 3-phosphate (15-methyl-hexadecanoyl, iso-C17) + CoA in the cytosol. isoheptadecanoyl-glycerol-3-phosphate O-acyltransferase (EC 2.3.1.15), encoded by CUREO_RS00800 and CUREO_RS07095.
- 1-isoheptadecanoyl-sn-glycerol 3-phosphate (15-methyl-hexadecanoyl, iso-C17) + fa11coa, Iso-C17:0 CoA Isoheptadecanoyl-CoA => CoA + 1,2-diisoheptadecanoyl-sn-glycerol 3-phosphate (15-methyl-hexadecanoyl, iso-C17) in the cytosol. isoheptadecanoyl-1-acylglycerol-3-phosphate O-acyltransferase (EC 2.3.1.51), encoded by CUREO_RS02255.
- CTP + H+ + 1,2-diisoheptadecanoyl-sn-glycerol 3-phosphate (15-methyl-hexadecanoyl, iso-C17) => CDP-1,2-diisoheptadecanoylglycerol (15-methyl-hexadecanoyl, iso-C17) + Diphosphate in the cytosol. isoheptadecanoyl-phosphatidate cytidylyltransferase (EC 2.7.7.41), encoded by CUREO_RS07070.
- CDP-1,2-diisoheptadecanoylglycerol (15-methyl-hexadecanoyl, iso-C17) + Glycerol 3-phosphate => CMP + H+ + Phosphatidylglycerophosphate (15-methyl-hexadecanoyl, iso-C17) in the cytosol. isoheptadecanoyl-CDPdiacylglycerolsn-glycerol-3-phosphate 3-phosphatidyltransferase (EC 2.7.8.5), encoded by CUREO_RS04475.
- H2O + Phosphatidylglycerophosphate (15-methyl-hexadecanoyl, iso-C17) => Phosphatidylglycerol (15-methyl-hexadecanoyl, iso-C17) + phosphate in the cytosol. isoheptadecanoyl-Phosphatidylglycerophosphate phosphohydrolase (EC 3.1.3.27), encoded by CUREO_RS02830.
- CDP-1,2-diisoheptadecanoylglycerol (15-methyl-hexadecanoyl, iso-C17) + L-serine => CMP + H+ + Phosphatidylserine (15-methyl-hexadecanoyl, iso-C17) in the cytosol. isoheptadecanoyl-CDPdiacylglycerol-serine O-phosphatidyltransferase (EC 2.7.8.8), no gene assigned.
- H+ + Phosphatidylserine (15-methyl-hexadecanoyl, iso-C17) => CO2 + Phosphatidylethanolamine (15-methyl-hexadecanoyl, iso-C17) in the cytosol. isoheptadecanoyl-phosphatidylserine decarboxylase (EC 4.1.1.65), no gene assigned.
- Glycerol 3-phosphate + NAD+ <=> Dihydroxyacetone phosphate + H+ + NADH in the cytosol. Glycerol-3-Phosphate Dehydrogenase (NAD) (EC 1.1.1.94), encoded by CUREO_RS05050.
- Dihydroxyacetone phosphate + H2O => glycerone + phosphate in the cytosol. Alkaline Phosphatase (EC 3.1.3.1), encoded by CUREO_RS00515 or CUREO_RS07675.
- Glycerol 3-phosphate + NADP+ => Dihydroxyacetone phosphate + H+ + NADPH in the cytosol. glycerol-3-phosphate dehydrogenase (NADP) (EC 1.1.1.94), encoded by CUREO_RS05050.
- CDP-1,2-dioctadecanoylglycerol + L-serine => CMP + H+ + phosphatidylserine (dioctadecanoyl, n-C18:0) in the cytosol. Phosphatidylserine syntase (n-C18:0) (EC 2.7.8.8), no gene assigned.
- H+ + phosphatidylserine (dioctadecanoyl, n-C18:0) => CO2 + phosphatidylethanolamine (dioctadecanoyl, n-C18:0) in the cytosol. Phosphatidylserine decarboxylase (n-C18:0) (EC 4.1.1.65), no gene assigned.

Genes: CUREO_RS02765, CUREO_RS02255, CUREO_RS00515, CUREO_RS07675, CUREO_RS07070, CUREO_RS07095, CUREO_RS00800, CUREO_RS05050, CUREO_RS02830, CUREO_RS04475

Subsystem: Glycerophospholipid metabolism